A KEGG organism pathway
Organism: Octadecabacter arcticus (Prokaryotes > Bacteria > Alphaproteobacteria > Octadecabacter) (part 3 of 3)
Projected from a reference pathway through KEGG orthologs, so not all of it need apply to this organism.

[Further reactions]
  N-Acetyl-L-glutamate 5-semialdehyde <=> N-Acetyl-L-glutamate 5-phosphate. N-Acetyl-L-glutamate 5-semialdehyde + Orthophosphate + NADP+ <=> N-Acetyl-L-glutamate 5-phosphate + NADPH + H+ (R03443, EC 1.2.1.38). Catalysed by N-acetyl-gamma-glutamyl-phosphate reductase: argC (OA238_c11960).
  L-Ornithine <=> Putrescine. L-Ornithine <=> Putrescine + CO2 (R00670, EC 4.1.1.17). Catalysed by ornithine decarboxylase: OA238_c25400.
  L-Ornithine <=> L-Proline. L-Ornithine <=> L-Proline + Ammonia (R00671, EC 4.3.1.12). Catalysed by ornithine cyclodeaminase: arcB (OA238_c21340).
  sn-Glycerol 3-phosphate <=> Glycerone phosphate. sn-Glycerol 3-phosphate + NAD+ <=> Glycerone phosphate + NADH + H+ (R00842, EC 1.1.1.94). Catalysed by glycerol-3-phosphate dehydrogenase (NAD(P)+): gpsA (OA238_c41690).
  sn-Glycerol 3-phosphate <=> Glycerone phosphate. sn-Glycerol 3-phosphate + NADP+ <=> Glycerone phosphate + NADPH + H+ (R00844, EC 1.1.1.94). Catalysed by glycerol-3-phosphate dehydrogenase (NAD(P)+): gpsA.
  sn-Glycerol 3-phosphate <=> Glycerone phosphate. sn-Glycerol 3-phosphate + FAD <=> Glycerone phosphate + FADH2 (R00848, EC 1.1.5.3). Catalysed by glycerol-3-phosphate dehydrogenase: glpD1 (OA238_c00360), glpD3 (OA238_c42240), OA238_c43380.
  sn-Glycerol 3-phosphate <=> 1-Acyl-sn-glycerol 3-phosphate. sn-Glycerol 3-phosphate + Acyl-CoA <=> 1-Acyl-sn-glycerol 3-phosphate + CoA (R00851, EC 2.3.1.15). Catalysed by glycerol-3-phosphate O-acyltransferase: OA238_c04420.
  sn-Glycerol 3-phosphate <=> 1-Acyl-sn-glycerol 3-phosphate. Acyl phosphate + sn-Glycerol 3-phosphate <=> 1-Acyl-sn-glycerol 3-phosphate + Orthophosphate (R12241, EC 2.3.1.275). Catalysed by acyl phosphate:glycerol-3-phosphate acyltransferase: OA238_c37560.
  D-Ribulose 5-phosphate <=> D-Xylulose 5-phosphate (R01529, EC 5.1.3.1). Catalysed by ribulose-phosphate 3-epimerase: cfxE (OA238_c34980).
  2-Polyprenyl-6-methoxyphenol <=> 2-Polyprenyl-6-methoxy-1,4-benzoquinone. 2-Polyprenyl-6-methoxyphenol + Oxygen <=> 2-Polyprenyl-6-methoxy-1,4-benzoquinone + H2O (R08773, EC 1.14.13.-). Catalysed by 2-octaprenyl-6-methoxyphenol hydroxylase: OA238_c06190, OA238_c41070.
  2-Polyprenyl-6-methoxy-1,4-benzoquinone <=> 2-Polyprenyl-3-methyl-6-methoxy-1,4-benzoquinone. 2-Polyprenyl-6-methoxy-1,4-benzoquinone + S-Adenosyl-L-methionine <=> 2-Polyprenyl-3-methyl-6-methoxy-1,4-benzoquinone + S-Adenosyl-L-homocysteine (R08774). Catalysed by demethylmenaquinone methyltransferase / 2-methoxy-6-polyprenyl-1,4-benzoquinol methylase: ubiE.
  D-Fructose 1,6-bisphosphate <=> Glycerone phosphate + D-Glyceraldehyde 3-phosphate (R01068, EC 4.1.2.13). Catalysed by fructose-bisphosphate aldolase, class I: fda (OA238_c11070); fructose-bisphosphate aldolase, class II: OA238_c00440, OA238_c34910, OA238_c42180, OA238_c43190.
  D-Glyceraldehyde 3-phosphate <=> Glycerone phosphate (R01015, EC 5.3.1.1). Catalysed by triosephosphate isomerase (TIM): tpiA1 (OA238_c12960).
  D-Glyceraldehyde 3-phosphate <=> 3-Phospho-D-glyceroyl phosphate. D-Glyceraldehyde 3-phosphate + Orthophosphate + NAD+ <=> 3-Phospho-D-glyceroyl phosphate + NADH + H+ (R01061, EC 1.2.1.12). Catalysed by glyceraldehyde 3-phosphate dehydrogenase (phosphorylating): gapA2 (OA238_c11820), gapB (OA238_c11830).
  D-Glyceraldehyde 3-phosphate + D-Fructose 6-phosphate <=> D-Erythrose 4-phosphate + D-Xylulose 5-phosphate. D-Fructose 6-phosphate + D-Glyceraldehyde 3-phosphate <=> D-Erythrose 4-phosphate + D-Xylulose 5-phosphate (R01067, EC 2.2.1.1). Catalysed by transketolase: tktA (OA238_c11860).
  D-Glyceraldehyde 3-phosphate + Sedoheptulose 7-phosphate <=> D-Xylulose 5-phosphate + D-Ribose 5-phosphate. Sedoheptulose 7-phosphate + D-Glyceraldehyde 3-phosphate <=> D-Ribose 5-phosphate + D-Xylulose 5-phosphate (R01641, EC 2.2.1.1). Catalysed by transketolase: tktA.
  D-Ribose 5-phosphate <=> 5-Phospho-alpha-D-ribose 1-diphosphate. ATP + D-Ribose 5-phosphate <=> AMP + 5-Phospho-alpha-D-ribose 1-diphosphate (R01049, EC 2.7.6.1). Catalysed by ribose-phosphate pyrophosphokinase: prs (OA238_c32520).
  D-Ribose 5-phosphate <=> D-Ribulose 5-phosphate (R01056, EC 5.3.1.6). Catalysed by ribose 5-phosphate isomerase A: rpiA (OA238_c07240).
  D-Glyceraldehyde 3-phosphate + Sedoheptulose 7-phosphate <=> D-Erythrose 4-phosphate + D-Fructose 6-phosphate. Sedoheptulose 7-phosphate + D-Glyceraldehyde 3-phosphate <=> D-Erythrose 4-phosphate + D-Fructose 6-phosphate (R08575, EC 2.2.1.2). Catalysed by transaldolase: OA238_c32130.
  D-Fructose 6-phosphate <=> D-Fructose 1,6-bisphosphate. D-Fructose 1,6-bisphosphate + H2O <=> D-Fructose 6-phosphate + Orthophosphate (R00762, EC 3.1.3.11). Catalysed by fructose-1,6-bisphosphatase I / sedoheptulose-1,7-bisphosphatase: fbp3 (OA238_c43200); fructose-1,6-bisphosphatase I: fbp1 (OA238_c00430), fbp2 (OA238_c42190); fructose-1,6-bisphosphatase II / sedoheptulose-1,7-bisphosphatase: glpX (OA238_c05650).
  2-Oxoadipate <=> Glutaryl-CoA. 2-Oxoadipate + CoA + NAD+ <=> Glutaryl-CoA + CO2 + NADH + H+ (R01933, EC 1.2.1.-). Catalysed by dihydrolipoyl dehydrogenase: lpdA1, lpdA2, lpdA4; 2-oxoglutarate dehydrogenase E2 component (dihydrolipoamide succinyltransferase): sucB.
  Glutaryl-CoA <=> Crotonoyl-CoA. Glutaryl-CoA + Electron-transferring flavoprotein <=> Crotonoyl-CoA + Reduced electron-transferring flavoprotein + CO2 (R02488, EC 1.3.8.6). Catalysed by glutaryl-CoA dehydrogenase: OA238_c25970, OA238_c28100.
  N6-(L-1,3-Dicarboxypropyl)-L-lysine <=> L-Lysine. N6-(L-1,3-Dicarboxypropyl)-L-lysine + NAD+ + H2O <=> L-Lysine + 2-Oxoglutarate + NADH + H+ (R00715, EC 1.5.1.7). Catalysed by saccharopine dehydrogenase (NAD+, L-lysine forming): OA238_c40540.
  Indole <=> L-Tryptophan. L-Serine + Indole <=> L-Tryptophan + H2O (R00674, EC 4.2.1.20). Catalysed by tryptophan synthase alpha chain: trpA; tryptophan synthase beta chain: trpB.
  L-Arginine <=> Urea + L-Ornithine. L-Arginine + H2O <=> L-Ornithine + Urea (R00551, EC 3.5.3.1). Catalysed by arginase: arcA (OA238_c21320).
  Urea <=> Urea-1-carboxylate. ATP + Urea + HCO3- <=> ADP + Orthophosphate + Urea-1-carboxylate (R00774, EC 6.3.4.6). Catalysed by urea/guanidine carboxylase: OA238_c42830.
  Agmatine <=> Putrescine. Agmatine + H2O <=> Putrescine + Urea (R01157, EC 3.5.3.11). Catalysed by agmatinase: OA238_c15730, OA238_c17800, speB2 (OA238_c22740).
  Propanoyl-CoA <=> (S)-Methylmalonyl-CoA. ATP + Propanoyl-CoA + HCO3- <=> ADP + Orthophosphate + (S)-Methylmalonyl-CoA (R01859, EC 6.4.1.3). Catalysed by propionyl-CoA carboxylase alpha subunit: accC1 (OA238_c05970); propionyl-CoA carboxylase beta subunit: OA238_c05940.
  Prephenate <=> 3-(4-Hydroxyphenyl)pyruvate. Prephenate + NAD+ <=> 3-(4-Hydroxyphenyl)pyruvate + CO2 + NADH + H+ (R01728, EC 1.3.1.12). Catalysed by cyclohexadieny/prephenate dehydrogenase: tyrC.
  Isocitrate <=> Oxalosuccinate. Isocitrate + NADP+ <=> Oxalosuccinate + NADPH + H+ (R01899, EC 1.1.1.42). Catalysed by isocitrate dehydrogenase: icd2 (OA238_c13870), icd1 (OA238_c32820).
  Oxalosuccinate <=> 2-Oxoglutarate. Oxalosuccinate <=> 2-Oxoglutarate + CO2 (R00268, EC 1.1.1.42). Catalysed by isocitrate dehydrogenase: icd2, icd1.
  (S)-Malate <=> Fumarate. (S)-Malate <=> Fumarate + H2O (R01082, EC 4.2.1.2). Catalysed by fumarate hydratase, class II: fumC (OA238_c12860).
  D-Glucose 1-phosphate <=> alpha-D-Glucose 6-phosphate (R00959, EC 5.4.2.2). Catalysed by phosphoglucomutase: pgm (OA238_c34200).
  alpha-D-Glucose 6-phosphate <=> beta-D-Glucose 6-phosphate (R02739, EC 5.3.1.9). Catalysed by glucose-6-phosphate isomerase: pgi (OA238_c22030).
  beta-D-Glucose 6-phosphate <=> D-Glucono-1,5-lactone 6-phosphate. beta-D-Glucose 6-phosphate + NADP+ <=> D-Glucono-1,5-lactone 6-phosphate + NADPH + H+ (R02736, EC 1.1.1.363, 1.1.1.49). Catalysed by glucose-6-phosphate 1-dehydrogenase: zwf (OA238_c22050).
  D-Glucono-1,5-lactone 6-phosphate <=> 6-Phospho-D-gluconate. D-Glucono-1,5-lactone 6-phosphate + H2O <=> 6-Phospho-D-gluconate (R02035, EC 3.1.1.31). Catalysed by 6-phosphogluconolactonase: pgl (OA238_c22040).
  6-Phospho-D-gluconate <=> D-Ribulose 5-phosphate. 6-Phospho-D-gluconate + NADP+ <=> D-Ribulose 5-phosphate + CO2 + NADPH + H+ (R01528, EC 1.1.1.44). Catalysed by 6-phosphogluconate dehydrogenase: OA238_c33370.
  6-Phospho-D-gluconate <=> D-Ribulose 5-phosphate. 6-Phospho-D-gluconate + NAD+ <=> D-Ribulose 5-phosphate + CO2 + NADH + H+ (R10221, EC 1.1.1.343). Catalysed by 6-phosphogluconate dehydrogenase: OA238_c33370.
  beta-D-Glucose 6-phosphate <=> D-Glucono-1,5-lactone 6-phosphate. beta-D-Glucose 6-phosphate + NAD+ <=> D-Glucono-1,5-lactone 6-phosphate + NADH + H+ (R10907, EC 1.1.1.363). Catalysed by glucose-6-phosphate 1-dehydrogenase: zwf.
  alpha-D-Glucose 6-phosphate <=> beta-D-Fructose 6-phosphate (R02740, EC 5.3.1.9). Catalysed by glucose-6-phosphate isomerase: pgi.
  alpha-D-Glucose 6-phosphate <=> D-Fructose 6-phosphate (R13199, EC 5.3.1.9). Catalysed by glucose-6-phosphate isomerase: pgi.
  D-Glucose 1-phosphate <=> D-Glucose 6-phosphate (R08639, EC 5.4.2.2). Catalysed by phosphoglucomutase: pgm.
  D-Glucose 6-phosphate <=> D-Glucose. ATP + D-Glucose <=> ADP + D-Glucose 6-phosphate (R00299, EC 2.7.1.2). Catalysed by glucokinase: glk1 (OA238_c14750), glk2 (OA238_c40230).
  D-Glucose 6-phosphate <=> D-Fructose 6-phosphate (R00771, EC 5.3.1.9). Catalysed by glucose-6-phosphate isomerase: pgi.
  1D-myo-Inositol 3-phosphate <=> myo-Inositol. 1D-myo-Inositol 3-phosphate + H2O <=> myo-Inositol + Orthophosphate (R01187, EC 3.1.3.25). Catalysed by myo-inositol-1(or 4)-monophosphatase: suhB (OA238_c09640), OA238_c41420.
  myo-Inositol <=> 2,4,6/3,5-Pentahydroxycyclohexanone. myo-Inositol + NAD+ <=> 2,4,6/3,5-Pentahydroxycyclohexanone + NADH + H+ (R01183, EC 1.1.1.18). Catalysed by myo-inositol 2-dehydrogenase / D-chiro-inositol 1-dehydrogenase: OA238_c15560, OA238_c15600, idhA (OA238_c34920).
  Starch <=> D-Glucose 1-phosphate. Starch + Orthophosphate <=> Amylose + D-Glucose 1-phosphate (R02111, EC 2.4.1.1). Catalysed by glycogen phosphorylase: glgP (OA238_c34140); 4-alpha-glucanotransferase: malQ (OA238_c34190).
  L-Homoserine <=> O-Succinyl-L-homoserine. Succinyl-CoA + L-Homoserine <=> CoA + O-Succinyl-L-homoserine (R01777, EC 2.3.1.46). Catalysed by homoserine O-succinyltransferase/O-acetyltransferase: metA (OA238_c18940).
  O-Succinyl-L-homoserine <=> Succinate + L-Cystathionine. O-Succinyl-L-homoserine + L-Cysteine <=> L-Cystathionine + Succinate (R03260, EC 2.5.1.48). Catalysed by cystathionine gamma-synthase: OA238_c19360.
  Succinate <=> Succinyl-CoA. ATP + Succinate + CoA <=> ADP + Orthophosphate + Succinyl-CoA (R00405, EC 6.2.1.5). Catalysed by succinyl-CoA synthetase alpha subunit: sucD (OA238_c04190); succinyl-CoA synthetase beta subunit: sucC (OA238_c04200).
  Succinate <=> Fumarate. Quinone + Succinate <=> Hydroquinone + Fumarate (R02164, EC 1.3.5.1). Catalysed by succinate dehydrogenase flavoprotein subunit: sdhA (OA238_c04320); succinate dehydrogenase iron-sulfur subunit: sdhB (OA238_160p0460), sdhB (OA238_c04340); succinate dehydrogenase cytochrome b subunit: sdhC (OA238_c04300); succinate dehydrogenase membrane anchor subunit: sdhD (OA238_c04310).
  L-Threonine <=> Glycine. L-Threonine <=> Glycine + Acetaldehyde (R00751, EC 4.1.2.48). Catalysed by threonine aldolase: ltaE2 (OA238_c32500).
  L-Threonine <=> 2-Oxobutanoate. L-Threonine <=> 2-Oxobutanoate + Ammonia (R00996, EC 4.3.1.19). Catalysed by threonine dehydratase: OA238_c00510, eutB, OA238_c30690, OA238_c36750, OA238_c47450.
  Penicillin <=> 6-Aminopenicillanate. Penicillin + H2O <=> Carboxylate + 6-Aminopenicillanate (R02170, EC 3.5.1.11). Catalysed by penicillin G amidase: quiP (OA238_c19260).
  Fe-coproporphyrin III <=> Coproporphyrin III. Fe-coproporphyrin III + 2 H+ <=> Coproporphyrin III + Fe2+ (R11329, EC 4.99.1.9). Catalysed by protoporphyrin/coproporphyrin ferrochelatase: hemH.
  Aminofructose 6-phosphate <=> Iminoerythrose 4-phosphate. Aminofructose 6-phosphate + D-Ribose 5-phosphate <=> Iminoerythrose 4-phosphate + Sedoheptulose 7-phosphate (R06590, EC 2.2.1.1). Catalysed by transketolase: tktA.
  AMP <=> ADP. ATP + AMP <=> 2 ADP (R00127, EC 2.7.4.3). Catalysed by adenylate kinase: adk2 (OA238_c36710).
  IMP <=> 1-(5'-Phosphoribosyl)-5-formamido-4-imidazolecarboxamide. IMP + H2O <=> 1-(5'-Phosphoribosyl)-5-formamido-4-imidazolecarboxamide (R01127, EC 3.5.4.10). Catalysed by phosphoribosylaminoimidazolecarboxamide formyltransferase / IMP cyclohydrolase: purH (OA238_c40680).
  IMP <=> Xanthosine 5'-phosphate. IMP + NAD+ + H2O <=> Xanthosine 5'-phosphate + NADH + H+ (R01130, EC 1.1.1.205). Catalysed by IMP dehydrogenase: guaB (OA238_c13560).
  Xanthosine 5'-phosphate <=> Xanthine. Xanthosine 5'-phosphate + Diphosphate <=> Xanthine + 5-Phospho-alpha-D-ribose 1-diphosphate (R02142, EC 2.4.2.22, 2.4.2.8). Catalysed by hypoxanthine phosphoribosyltransferase: hpt (OA238_c19080); xanthine phosphoribosyltransferase: gpt (OA238_c22400).
  Xanthosine 5'-phosphate <=> Xanthosine. Xanthosine 5'-phosphate + H2O <=> Xanthosine + Orthophosphate (R02719, EC 3.1.3.5). Catalysed by 5'/3'-nucleotidase: surE (OA238_c28340); 5'-nucleotidase / UDP-sugar diphosphatase: OA238_c32940.
  Xanthosine <=> Xanthine. Xanthosine + Orthophosphate <=> Xanthine + alpha-D-Ribose 1-phosphate (R02297, EC 2.4.2.1). Catalysed by purine-nucleoside phosphorylase: OA238_c04480; purine-nucleoside phosphorylase: deoD (OA238_c04360).
  L-Asparagine <=> L-Aspartate. L-Asparagine + H2O <=> L-Aspartate + Ammonia (R00485, EC 3.5.1.1). Catalysed by L-asparaginase / beta-aspartyl-peptidase: iaaA (OA238_c34300).
  Sulfate <=> Adenylyl sulfate. ATP + Sulfate <=> Diphosphate + Adenylyl sulfate (R00529, EC 2.7.7.4). Catalysed by sulfate adenylyltransferase: cysC (OA238_c32330).
  N-Acetylornithine <=> L-Ornithine. N-Acetylornithine + H2O <=> Acetate + L-Ornithine (R00669, EC 3.5.1.16). Catalysed by acetylornithine deacetylase: argE (OA238_c25340).
  Ethanol <=> Acetaldehyde. Ethanol + NAD+ <=> Acetaldehyde + NADH + H+ (R00754, EC 1.1.1.1). Catalysed by S-(hydroxymethyl)glutathione dehydrogenase / alcohol dehydrogenase: adhI (OA238_c26640), OA238_c30730.
  5-Phosphoribosylamine <=> 5-Phospho-alpha-D-ribose 1-diphosphate. 5-Phosphoribosylamine + Diphosphate + L-Glutamate <=> L-Glutamine + 5-Phospho-alpha-D-ribose 1-diphosphate + H2O (R01072, EC 2.4.2.14). Catalysed by amidophosphoribosyltransferase: purF (OA238_c28310).
  L-Leucine <=> 4-Methyl-2-oxopentanoate. L-Leucine + 2-Oxoglutarate <=> 4-Methyl-2-oxopentanoate + L-Glutamate (R01090, EC 2.6.1.42). Catalysed by branched-chain amino acid aminotransferase: OA238_c16910, ilvE.
  Butanoyl-CoA <=> Crotonoyl-CoA. Butanoyl-CoA + FAD <=> FADH2 + Crotonoyl-CoA (R01175, EC 1.3.8.7). Catalysed by acyl-CoA dehydrogenase: OA238_c47100.
  alpha-D-Glucose <=> beta-D-Glucose (R01602, EC 5.1.3.3). Catalysed by aldose 1-epimerase: galM (OA238_c36040).
  beta-D-Glucose <=> beta-D-Glucose 6-phosphate. ATP + beta-D-Glucose <=> ADP + beta-D-Glucose 6-phosphate (R01600, EC 2.7.1.2). Catalysed by glucokinase: glk1, glk2.
  Apo-[acyl-carrier protein] <=> Acyl-carrier protein. CoA + Apo-[acyl-carrier protein] <=> Adenosine 3',5'-bisphosphate + Acyl-carrier protein (R01625, EC 2.7.8.7). Catalysed by holo-[acyl-carrier protein] synthase: acpS (OA238_c02160).
  alpha-D-Glucose <=> alpha-D-Glucose 6-phosphate. ATP + alpha-D-Glucose <=> ADP + alpha-D-Glucose 6-phosphate (R01786, EC 2.7.1.2). Catalysed by glucokinase: glk1, glk2.
  (S)-3-Hydroxybutanoyl-CoA <=> Acetoacetyl-CoA. (S)-3-Hydroxybutanoyl-CoA + NAD+ <=> Acetoacetyl-CoA + NADH + H+ (R01975, EC 1.1.1.35). Catalysed by 3-hydroxyacyl-CoA dehydrogenase / enoyl-CoA hydratase / 3-hydroxybutyryl-CoA epimerase: fadJ (OA238_c33070).
  N-Acetylornithine <=> N-Acetyl-L-glutamate 5-semialdehyde. N-Acetylornithine + 2-Oxoglutarate <=> N-Acetyl-L-glutamate 5-semialdehyde + L-Glutamate (R02283, EC 2.6.1.11). Catalysed by acetylornithine/N-succinyldiaminopimelate aminotransferase: OA238_c33410.
  Prunasin <=> Mandelonitrile. Prunasin + H2O <=> Mandelonitrile + D-Glucose (R02558, EC 3.2.1.21). Catalysed by beta-glucosidase: bglA.
  (R,R)-Butane-2,3-diol <=> (R)-Acetoin. (R,R)-Butane-2,3-diol + NAD+ <=> (R)-Acetoin + NADH + H+ (R02946, EC 1.1.1.4). Catalysed by meso-butanediol dehydrogenase / (S,S)-butanediol dehydrogenase / diacetyl reductase: OA238_c14540, OA238_c39850.
  Prunasin <=> Amygdalin. Prunasin + D-Glucose <=> Amygdalin + H2O (R02985, EC 3.2.1.21). Catalysed by beta-glucosidase: bglA.
  (S)-3-Hydroxybutanoyl-CoA <=> Crotonoyl-CoA. (S)-3-Hydroxybutanoyl-CoA <=> Crotonoyl-CoA + H2O (R03026, EC 4.2.1.150, 4.2.1.17). Catalysed by short-chain-enoyl-CoA hydratase: OA238_c41370, OA238_c48670; 3-hydroxyacyl-CoA dehydrogenase / enoyl-CoA hydratase / 3-hydroxybutyryl-CoA epimerase: fadJ.
  (S)-2-Methylbutanoyl-CoA <=> 2-Methylbut-2-enoyl-CoA. (S)-2-Methylbutanoyl-CoA + Acceptor <=> 2-Methylbut-2-enoyl-CoA + Reduced acceptor (R03172, EC 1.3.8.7). Catalysed by acyl-CoA dehydrogenase: OA238_c47100.
  (S,S)-Butane-2,3-diol <=> (S)-Acetoin. (S,S)-Butane-2,3-diol + NAD+ <=> (S)-Acetoin + NADH + H+ (R03707, EC 1.1.1.76). Catalysed by meso-butanediol dehydrogenase / (S,S)-butanediol dehydrogenase / diacetyl reductase: OA238_c14540, OA238_c39850; meso-butanediol dehydrogenase / (S,S)-butanediol dehydrogenase / diacetyl reductase: fabG.
  5-Phosphoribosylamine <=> 5'-Phosphoribosylglycinamide. ATP + 5-Phosphoribosylamine + Glycine <=> ADP + Orthophosphate + 5'-Phosphoribosylglycinamide (R04144, EC 6.3.4.13). Catalysed by phosphoribosylamine---glycine ligase: purD (OA238_c27250).
  5'-Phosphoribosylglycinamide <=> 5'-Phosphoribosyl-N-formylglycinamide. 10-Formyltetrahydrofolate + 5'-Phosphoribosylglycinamide <=> Tetrahydrofolate + 5'-Phosphoribosyl-N-formylglycinamide (R04325, EC 2.1.2.2). Catalysed by phosphoribosylglycinamide formyltransferase 1: OA238_c12670.
  5'-Phosphoribosyl-N-formylglycinamide <=> 2-(Formamido)-N1-(5'-phosphoribosyl)acetamidine. ATP + 5'-Phosphoribosyl-N-formylglycinamide + L-Glutamine + H2O <=> ADP + Orthophosphate + 2-(Formamido)-N1-(5'-phosphoribosyl)acetamidine + L-Glutamate (R04463, EC 6.3.5.3). Catalysed by phosphoribosylformylglycinamidine synthase subunit PurS: purS (OA238_c12770); phosphoribosylformylglycinamidine synthase subunit PurQ / glutaminase: purQ; phosphoribosylformylglycinamidine synthase subunit PurL: purL (OA238_c11910).
  2-(Formamido)-N1-(5'-phosphoribosyl)acetamidine <=> Aminoimidazole ribotide. ATP + 2-(Formamido)-N1-(5'-phosphoribosyl)acetamidine <=> ADP + Orthophosphate + Aminoimidazole ribotide (R04208, EC 6.3.3.1). Catalysed by phosphoribosylformylglycinamidine cyclo-ligase: purM (OA238_c12660).
  Aminoimidazole ribotide <=> 5-Carboxyamino-1-(5-phospho-D-ribosyl)imidazole. ATP + Aminoimidazole ribotide + HCO3- <=> ADP + Orthophosphate + 5-Carboxyamino-1-(5-phospho-D-ribosyl)imidazole (R07404, EC 6.3.4.18). Catalysed by 5-(carboxyamino)imidazole ribonucleotide synthase: purK (OA238_c32380).
  5-Carboxyamino-1-(5-phospho-D-ribosyl)imidazole <=> 1-(5-Phospho-D-ribosyl)-5-amino-4-imidazolecarboxylate (R07405, EC 5.4.99.18). Catalysed by 5-(carboxyamino)imidazole ribonucleotide mutase: purE (OA238_c32370).
  1-(5-Phospho-D-ribosyl)-5-amino-4-imidazolecarboxylate <=> 1-(5'-Phosphoribosyl)-5-amino-4-(N-succinocarboxamide)-imidazole. ATP + 1-(5-Phospho-D-ribosyl)-5-amino-4-imidazolecarboxylate + L-Aspartate <=> ADP + Orthophosphate + 1-(5'-Phosphoribosyl)-5-amino-4-(N-succinocarboxamide)-imidazole (R04591, EC 6.3.2.6). Catalysed by phosphoribosylaminoimidazole-succinocarboxamide synthase: purC (OA238_c12760).
  1-(5'-Phosphoribosyl)-5-amino-4-(N-succinocarboxamide)-imidazole <=> 1-(5'-Phosphoribosyl)-5-amino-4-imidazolecarboxamide. 1-(5'-Phosphoribosyl)-5-amino-4-(N-succinocarboxamide)-imidazole <=> Fumarate + 1-(5'-Phosphoribosyl)-5-amino-4-imidazolecarboxamide (R04559, EC 4.3.2.2). Catalysed by adenylosuccinate lyase: purB (OA238_c10490).
  1-(5'-Phosphoribosyl)-5-amino-4-imidazolecarboxamide <=> 1-(5'-Phosphoribosyl)-5-formamido-4-imidazolecarboxamide. 10-Formyltetrahydrofolate + 1-(5'-Phosphoribosyl)-5-amino-4-imidazolecarboxamide <=> Tetrahydrofolate + 1-(5'-Phosphoribosyl)-5-formamido-4-imidazolecarboxamide (R04560, EC 2.1.2.3). Catalysed by phosphoribosylaminoimidazolecarboxamide formyltransferase / IMP cyclohydrolase: purH.
  (2S,3S)-3-Hydroxy-2-methylbutanoyl-CoA <=> 2-Methylacetoacetyl-CoA. (2S,3S)-3-Hydroxy-2-methylbutanoyl-CoA + NAD+ <=> 2-Methylacetoacetyl-CoA + NADH + H+ (R04203, EC 1.1.1.35). Catalysed by 3-hydroxyacyl-CoA dehydrogenase / enoyl-CoA hydratase / 3-hydroxybutyryl-CoA epimerase: fadJ.
  (2S,3S)-3-Hydroxy-2-methylbutanoyl-CoA <=> 2-Methylbut-2-enoyl-CoA. (2S,3S)-3-Hydroxy-2-methylbutanoyl-CoA <=> 2-Methylbut-2-enoyl-CoA + H2O (R04204, EC 4.2.1.17). Catalysed by 3-hydroxyacyl-CoA dehydrogenase / enoyl-CoA hydratase / 3-hydroxybutyryl-CoA epimerase: fadJ.
  2-Octaprenyl-6-methoxy-1,4-benzoquinone <=> 2-Octaprenyl-3-methyl-6-methoxy-1,4-benzoquinone. 2-Octaprenyl-6-methoxy-1,4-benzoquinone + S-Adenosyl-L-methionine <=> 2-Octaprenyl-3-methyl-6-methoxy-1,4-benzoquinone + S-Adenosyl-L-homocysteine (R04990). Catalysed by demethylmenaquinone methyltransferase / 2-methoxy-6-polyprenyl-1,4-benzoquinol methylase: ubiE.
  2-Octaprenyl-3-methyl-5-hydroxy-6-methoxy-1,4-benzoquinone <=> Ubiquinone-8. 2-Octaprenyl-3-methyl-5-hydroxy-6-methoxy-1,4-benzoquinone + S-Adenosyl-L-methionine <=> Ubiquinone-8 + S-Adenosyl-L-homocysteine (R05614, EC 2.1.1.64). Catalysed by 2-polyprenyl-6-hydroxyphenyl methylase / 3-demethylubiquinone-9 3-methyltransferase: ubiG1, ubiG2.
  Lathosterol <=> 7-Dehydrocholesterol. Lathosterol + 2 Ferrocytochrome b5 + Oxygen + 2 H+ <=> 7-Dehydrocholesterol + 2 Ferricytochrome b5 + 2 H2O (R07215, EC 1.14.19.20). Catalysed by Delta7-sterol 5-desaturase: OA238_c47600.
  meso-2,3-Butanediol <=> (R)-Acetoin. meso-2,3-Butanediol + NAD+ <=> (R)-Acetoin + NADH + H+ (R10505, EC 1.1.1.-). Catalysed by meso-butanediol dehydrogenase / (S,S)-butanediol dehydrogenase / diacetyl reductase: OA238_c14540, OA238_c39850; meso-butanediol dehydrogenase / (S,S)-butanediol dehydrogenase / diacetyl reductase: fabG.
  UDP-glucose <=> D-Glucose 1-phosphate. UTP + D-Glucose 1-phosphate <=> Diphosphate + UDP-glucose (R00289, EC 2.7.7.9). Catalysed by UTP--glucose-1-phosphate uridylyltransferase: OA238_c46010, OA238_c47910.
  D-Fructose <=> D-Fructose 6-phosphate. ATP + D-Fructose <=> ADP + D-Fructose 6-phosphate (R00760, EC 2.7.1.4). Catalysed by fructokinase: OA238_c10040.
  Prephytoene diphosphate <=> all-trans-Phytoene + Diphosphate (R07270, EC 2.5.1.32). Catalysed by 15-cis-phytoene synthase: OA238_c22160, OA238_c48280.
  Episterol + 2 Ferrocytochrome b5 + Oxygen + 2 H+ <=> 5,7,24(28)-Ergostatrienol + 2 Ferricytochrome b5 + 2 H2O (R07505). Catalysed by Delta7-sterol 5-desaturase: OA238_c47600.
  Enzyme N6-(dihydrolipoyl)lysine + NAD+ <=> Enzyme N6-(lipoyl)lysine + NADH + H+ (R07618, EC 1.8.1.4). Catalysed by dihydrolipoyl dehydrogenase: lpdA1, lpdA2, lpdA4.

[Other genes on the map]
  ppdK (OA238_c27050): pyruvate phosphate dikinase PpdK [K01006; EC 2.7.9.1]
  plsX (OA238_c22810): fatty acid/phospholipid synthesis protein [K03621; EC 2.3.1.274]

Name of this pathway: Biosynthesis of secondary metabolites - Octadecabacter arcticus
KEGG pathway oar01110

[Modules complete in this genome]
  Valine/isoleucine biosynthesis, pyruvate => valine / 2-oxobutanoate => isoleucine (M00019)
  Cysteine biosynthesis, serine => cysteine (M00021)
  Shikimate pathway, phosphoenolpyruvate + erythrose-4P => chorismate (M00022)
  Tryptophan biosynthesis, chorismate => tryptophan (M00023)
  C10-C20 isoprenoid biosynthesis, bacteria (M00364)
  C5 isoprenoid biosynthesis, non-mevalonate pathway (M00096)
  Lycopene biosynthesis, geranylgeranyl-PP => lycopene (M00097)
  Leucine biosynthesis, 2-oxoisovalerate => 2-oxoisocaproate (M00432)

[Related pathways]
  Glycolysis / Gluconeogenesis; Citrate cycle (TCA cycle); Pentose phosphate pathway; Ascorbate and aldarate metabolism; Mycolic acid biosynthesis; Steroid biosynthesis; Ubiquinone and other terpenoid-quinone biosynthesis; Arginine biosynthesis; Purine metabolism; Alanine, aspartate and glutamate metabolism; Glycine, serine and threonine metabolism; Monobactam biosynthesis; Cysteine and methionine metabolism; Valine, leucine and isoleucine degradation; Valine, leucine and isoleucine biosynthesis; Lysine biosynthesis; Carbapenem biosynthesis; Histidine metabolism; Tryptophan metabolism; Phenylalanine, tyrosine and tryptophan biosynthesis; Novobiocin biosynthesis; Phosphonate and phosphinate metabolism; Cyanoamino acid metabolism; Starch and sucrose metabolism; Streptomycin biosynthesis; Glycerolipid metabolism; Glycerophospholipid metabolism; Glyoxylate and dicarboxylate metabolism; Butanoate metabolism; Riboflavin metabolism; Pantothenate and CoA biosynthesis; Porphyrin metabolism; Terpenoid backbone biosynthesis; Carotenoid biosynthesis; Biosynthesis of various plant secondary metabolites
